One carbon pool by folate - Providencia stuartii BE2467
KEGG pathway psta00670
Organism: Providencia stuartii BE2467 (Prokaryotes > Bacteria > Enterobacteria > Providencia)
Derived from the reference map by orthology, which does not show that the pathway is active here.
Only part of this genome's gene assignments is listed here.
Class: Metabolism > Metabolism of cofactors and vitamins

Methionine degradation (module M00035, complete in this genome)
(1) L-Methionine => S-Adenosyl-L-methionine. Orthophosphate + Diphosphate + S-Adenosyl-L-methionine <=> ATP + L-Methionine + H2O (R00177, EC 2.5.1.6). Catalysed by S-adenosylmethionine synthetase: BGK56_07240.
(2) S-Adenosyl-L-methionine => S-Adenosyl-L-homocysteine. S-Adenosyl-L-methionine + DNA cytosine <=> S-Adenosyl-L-homocysteine + 5-Methylcytosine in DNA (R04858, EC 2.1.1.37). Catalysed by DNA (cytosine-5)-methyltransferase 1: BGK56_20375, BGK56_20645.
(3) S-Adenosyl-L-homocysteine => L-Homocysteine. S-Adenosyl-L-homocysteine + H2O <=> Adenosine + L-Homocysteine (R00192, EC 3.13.2.1). Catalysed by adenosylhomocysteinase: BGK56_02840, BGK56_15335.
(4) L-Serine + L-Homocysteine => L-Cystathionine. L-Serine + L-Homocysteine <=> L-Cystathionine + H2O (R01290, EC 4.2.1.22). Catalysed by cystathionine beta-synthase: BGK56_13330.

Betaine biosynthesis, choline => betaine (module M00555, complete in this genome)
(1) Choline => Betaine aldehyde. Choline + Acceptor <=> Betaine aldehyde + Reduced acceptor (R01025, EC 1.1.99.1). Catalysed by choline dehydrogenase: BGK56_00705.
(2) Betaine aldehyde => Betaine. Betaine aldehyde + NAD+ + H2O <=> Betaine + NADH + 2 H+ (R02565, EC 1.2.1.8). Catalysed by betaine-aldehyde dehydrogenase: BGK56_00700. Alternatively: Betaine aldehyde + NADP+ + H2O <=> Betaine + NADPH + 2 H+ (R02566, EC 1.2.1.8). Catalysed by betaine-aldehyde dehydrogenase: BGK56_00700.

C1-unit interconversion, prokaryotes (module M00140, partly present)
(1) Tetrahydrofolate <=> 5,10-Methylenetetrahydrofolate. 5,10-Methylenetetrahydrofolate + Glycine + H2O <=> Tetrahydrofolate + L-Serine (R00945, EC 2.1.2.1). Catalysed by glycine hydroxymethyltransferase: BGK56_06395.
(2) 5,10-Methylenetetrahydrofolate <=> 5,10-Methenyltetrahydrofolate. 5,10-Methylenetetrahydrofolate + NADP+ <=> 5,10-Methenyltetrahydrofolate + NADPH (R01220, EC 1.5.1.5). Catalysed by methylenetetrahydrofolate dehydrogenase (NADP+) / methenyltetrahydrofolate cyclohydrolase: BGK56_07645.
(3) 5,10-Methenyltetrahydrofolate <=> 10-Formyltetrahydrofolate. 5,10-Methenyltetrahydrofolate + H2O <=> 10-Formyltetrahydrofolate + H+ (R01655, EC 3.5.4.9). Catalysed by methylenetetrahydrofolate dehydrogenase (NADP+) / methenyltetrahydrofolate cyclohydrolase: BGK56_07645.
(4) 10-Formyltetrahydrofolate <=> Tetrahydrofolate. Reaction R00943.

Further reactions
* 5-Methyltetrahydrofolate <=> Tetrahydrofolate. 5-Methyltetrahydrofolate + L-Homocysteine <=> Tetrahydrofolate + L-Methionine (R00946, EC 2.1.1.13). Catalysed by 5-methyltetrahydrofolate--homocysteine methyltransferase: BGK56_11455.
* Tetrahydrofolate <=> 5,10-Methylenetetrahydrofolate. [Protein]-S8-aminomethyldihydrolipoyllysine + Tetrahydrofolate <=> Dihydrolipoylprotein + 5,10-Methylenetetrahydrofolate + Ammonia (R04125, EC 2.1.2.10). Catalysed by glycine cleavage system T protein (aminomethyltransferase): gcvT (BGK56_06840).
* 5,10-Methylenetetrahydrofolate <=> Dihydrofolate. dUMP + 5,10-Methylenetetrahydrofolate <=> Dihydrofolate + dTMP (R02101, EC 2.1.1.45). Catalysed by thymidylate synthase: BGK56_17300.
* Dihydrofolate <=> Tetrahydrofolate. Tetrahydrofolate + NAD+ <=> Dihydrofolate + NADH + H+ (R00936, EC 1.5.1.3). Catalysed by dihydrofolate reductase: folA (BGK56_17215).
* Dihydrofolate <=> Tetrahydrofolate. Tetrahydrofolate + NADP+ <=> Dihydrofolate + NADPH + H+ (R00939, EC 1.5.1.3). Catalysed by dihydrofolate reductase: folA.
* 5,10-Methylenetetrahydrofolate => 5-Methyltetrahydrofolate. 5-Methyltetrahydrofolate + NAD+ <=> 5,10-Methylenetetrahydrofolate + NADH + H+ (R07168, EC 1.5.1.54). Catalysed by methylenetetrahydrofolate reductase (NADH): BGK56_10620, BGK56_14105.
* 5,10-Methenyltetrahydrofolate => Folinic acid. Folinic acid <=> 5,10-Methenyltetrahydrofolate + H2O (R02300, EC 2.1.2.10). Catalysed by glycine cleavage system T protein (aminomethyltransferase): gcvT.
* Folinic acid => 5,10-Methenyltetrahydrofolate. ATP + Folinic acid + H+ <=> ADP + Orthophosphate + 5,10-Methenyltetrahydrofolate (R02301, EC 6.3.3.2). Catalysed by 5-formyltetrahydrofolate cyclo-ligase: BGK56_06875.
* 5,10-Methenyltetrahydrofolate => Tetrahydrofolate. 5'-Phosphoribosylglycinamide + 5,10-Methenyltetrahydrofolate + H2O <=> 5'-Phosphoribosyl-N-formylglycinamide + Tetrahydrofolate (R04326, EC 2.1.2.2). Catalysed by phosphoribosylglycinamide formyltransferase 1: BGK56_04165.
* 10-Formyltetrahydrofolate => Tetrahydrofolate. 10-Formyltetrahydrofolate + H2O <=> Formate + Tetrahydrofolate (R00944, EC 3.5.1.10). Catalysed by formyltetrahydrofolate deformylase: BGK56_03635.
* 10-Formyltetrahydrofolate <=> Tetrahydrofolate. 10-Formyltetrahydrofolate + 5'-Phosphoribosylglycinamide <=> Tetrahydrofolate + 5'-Phosphoribosyl-N-formylglycinamide (R04325, EC 2.1.2.2). Catalysed by phosphoribosylglycinamide formyltransferase 1: BGK56_04165.
* 10-Formyltetrahydrofolate <=> Tetrahydrofolate. 10-Formyltetrahydrofolate + 1-(5'-Phosphoribosyl)-5-amino-4-imidazolecarboxamide <=> Tetrahydrofolate + 1-(5'-Phosphoribosyl)-5-formamido-4-imidazolecarboxamide (R04560, EC 2.1.2.3). Catalysed by phosphoribosylaminoimidazolecarboxamide formyltransferase / IMP cyclohydrolase: BGK56_11535.
* Folate => Tetrahydrofolate. Tetrahydrofolate + 2 NAD+ <=> Folate + 2 NADH + 2 H+ (R00937, EC 1.5.1.3). Catalysed by dihydrofolate reductase: folA.
* Folate => Tetrahydrofolate. Tetrahydrofolate + 2 NADP+ <=> Folate + 2 NADPH + 2 H+ (R00940, EC 1.5.1.3). Catalysed by dihydrofolate reductase: folA.
* Folate <=> Dihydrofolate. Dihydrofolate + NAD+ <=> Folate + NADH + H+ (R02235, EC 1.5.1.3). Catalysed by dihydrofolate reductase: folA.
* Folate <=> Dihydrofolate. Dihydrofolate + NADP+ <=> Folate + NADPH + H+ (R02236, EC 1.5.1.3). Catalysed by dihydrofolate reductase: folA.

Other genes on the map
* BGK56_06830: glycine dehydrogenase (aminomethyl-transferring) [K00281; EC 1.4.4.2]
* BGK56_06990: dihydrolipoyl dehydrogenase [K00382; EC 1.8.1.4]

Modules complete in this genome
* Tetrahydrofolate biosynthesis, GTP => THF (M00126)
* Methionine degradation (M00035)
* Betaine biosynthesis, choline => betaine (M00555)
* Glycine cleavage system (M00621)
